Metabolic pathways - Onychostruthus taczanowskii (white-rumped snowfinch) (part 6 of 14)
KEGG pathway otc01100
Organism: Onychostruthus taczanowskii (white-rumped snowfinch) (Eukaryotes > Animals > Birds > Passeriformes)
Genes are placed on KEGG's reference pathway by orthology. The organism may not use every step.

## Bile acid biosynthesis, cholesterol => cholate/chenodeoxycholate (module M00104, partly present)
17) 7alpha-Hydroxy-5beta-cholestan-3-one <=> 3alpha,7alpha-Dihydroxy-5beta-cholestane. Reaction R04818 or R04819. No gene is listed for this step.
18) 3alpha,7alpha-Dihydroxy-5beta-cholestane <=> 3alpha,7alpha,26-Trihydroxy-5beta-cholestane. 3alpha,7alpha-Dihydroxy-5beta-cholestane + Oxygen + 2 H+ + 2 Reduced adrenal ferredoxin <=> 3alpha,7alpha,26-Trihydroxy-5beta-cholestane + H2O + 2 Oxidized adrenal ferredoxin (R04806, EC 1.14.15.15). Catalysed by cholestanetriol 26-monooxygenase: 121335742.
19) 3alpha,7alpha,26-Trihydroxy-5beta-cholestane <=> 3alpha,7alpha-Dihydroxy-5beta-cholestan-26-al (R08758, EC 1.14.15.15). Catalysed by cholestanetriol 26-monooxygenase: 121335742.
20) 3alpha,7alpha-Dihydroxy-5beta-cholestan-26-al <=> 3alpha,7alpha-Dihydroxy-5beta-cholestanate. 3alpha,7alpha-Dihydroxy-5beta-cholestan-26-al + Oxygen + 2 H+ + 2 Reduced adrenal ferredoxin <=> 3alpha,7alpha-Dihydroxy-5beta-cholestanate + H2O + 2 Oxidized adrenal ferredoxin (R08760, EC 1.14.15.15). Catalysed by cholestanetriol 26-monooxygenase: 121335742.
21) 3alpha,7alpha-Dihydroxy-5beta-cholestanate <=> (25R)-3alpha,7alpha-Dihydroxy-5beta-cholestanoyl-CoA. Reaction R08738. No gene is listed for this step.
22) (25R)-3alpha,7alpha-Dihydroxy-5beta-cholestanoyl-CoA <=> (25S)-3alpha,7alpha-Dihydroxy-5beta-cholestanoyl-CoA (R08739, EC 5.1.99.4). Catalysed by alpha-methylacyl-CoA racemase: AMACR.
23) (25S)-3alpha,7alpha-Dihydroxy-5beta-cholestanoyl-CoA <=> (24E)-3alpha,7alpha-Dihydroxy-5beta-cholest-24-enoyl-CoA. Reaction R08740 (ACOX2), as in step 5 of module M00862.
24) (24E)-3alpha,7alpha-Dihydroxy-5beta-cholest-24-enoyl-CoA <=> (24R,25R)-3alpha,7alpha,24-Trihydroxy-5beta-cholestanoyl-CoA. Reaction R04809 (HSD17B4), as in step 6 of module M00862.
25) (24R,25R)-3alpha,7alpha,24-Trihydroxy-5beta-cholestanoyl-CoA <=> 3alpha,7alpha-Dihydroxy-5beta-24-oxocholestanoyl-CoA. Reaction R04810 (HSD17B4), as in step 7 of module M00862.
26) 3alpha,7alpha-Dihydroxy-5beta-24-oxocholestanoyl-CoA <=> Chenodeoxycholoyl-CoA. Reaction R04811 (SCP2), as in step 8 of module M00862.
27) Chenodeoxycholoyl-CoA <=> Chenodeoxycholate. Chenodeoxycholate + CoA <=> Chenodeoxycholoyl-CoA + H2O (R03974, EC 3.1.2.27). Catalysed by bile acid-CoA:amino acid N-acyltransferase: 121339708; acyl-CoA thioesterase 8: ACOT8.

## De novo purine biosynthesis, PRPP + glutamine => IMP (module M00048, partly present)
1) 5-Phospho-alpha-D-ribose 1-diphosphate + L-Glutamine <=> 5-Phosphoribosylamine. 5-Phosphoribosylamine + Diphosphate + L-Glutamate <=> L-Glutamine + 5-Phospho-alpha-D-ribose 1-diphosphate + H2O (R01072, EC 2.4.2.14). Catalysed by amidophosphoribosyltransferase: PPAT (121335132).
2) 5-Phosphoribosylamine <=> 5'-Phosphoribosylglycinamide. ATP + 5-Phosphoribosylamine + Glycine <=> ADP + Orthophosphate + 5'-Phosphoribosylglycinamide (R04144, EC 6.3.4.13). Catalysed by phosphoribosylamine--glycine ligase / phosphoribosylglycinamide formyltransferase / phosphoribosylformylglycinamidine cyclo-ligase: 121334741, GART (121334747).
3) 5'-Phosphoribosylglycinamide <=> 5'-Phosphoribosyl-N-formylglycinamide. 10-Formyltetrahydrofolate + 5'-Phosphoribosylglycinamide <=> Tetrahydrofolate + 5'-Phosphoribosyl-N-formylglycinamide (R04325, EC 2.1.2.2). Catalysed by phosphoribosylamine--glycine ligase / phosphoribosylglycinamide formyltransferase / phosphoribosylformylglycinamidine cyclo-ligase: 121334741, GART.
4) 5'-Phosphoribosyl-N-formylglycinamide <=> 2-(Formamido)-N1-(5'-phosphoribosyl)acetamidine. Reaction R04463. No gene is listed for this step.
5) 2-(Formamido)-N1-(5'-phosphoribosyl)acetamidine <=> Aminoimidazole ribotide. ATP + 2-(Formamido)-N1-(5'-phosphoribosyl)acetamidine <=> ADP + Orthophosphate + Aminoimidazole ribotide (R04208, EC 6.3.3.1). Catalysed by phosphoribosylamine--glycine ligase / phosphoribosylglycinamide formyltransferase / phosphoribosylformylglycinamidine cyclo-ligase: 121334741, GART.
6) Aminoimidazole ribotide <=> 5-Carboxyamino-1-(5-phospho-D-ribosyl)imidazole. Reaction R07404. No gene is listed for this step.
7) 5-Carboxyamino-1-(5-phospho-D-ribosyl)imidazole <=> 1-(5-Phospho-D-ribosyl)-5-amino-4-imidazolecarboxylate. Reaction R07405. No gene is listed for this step.
- Alternative to steps 6-7: Aminoimidazole ribotide <=> 1-(5-Phospho-D-ribosyl)-5-amino-4-imidazolecarboxylate. 1-(5-Phospho-D-ribosyl)-5-amino-4-imidazolecarboxylate <=> Aminoimidazole ribotide + CO2 (R04209, EC 4.1.1.21). Catalysed by phosphoribosylaminoimidazole carboxylase / phosphoribosylaminoimidazole-succinocarboxamide synthase: PAICS (121335133).
8) 1-(5-Phospho-D-ribosyl)-5-amino-4-imidazolecarboxylate <=> 1-(5'-Phosphoribosyl)-5-amino-4-(N-succinocarboxamide)-imidazole. ATP + 1-(5-Phospho-D-ribosyl)-5-amino-4-imidazolecarboxylate + L-Aspartate <=> ADP + Orthophosphate + 1-(5'-Phosphoribosyl)-5-amino-4-(N-succinocarboxamide)-imidazole (R04591, EC 6.3.2.6). Catalysed by phosphoribosylaminoimidazole carboxylase / phosphoribosylaminoimidazole-succinocarboxamide synthase: PAICS.
9) 1-(5'-Phosphoribosyl)-5-amino-4-(N-succinocarboxamide)-imidazole <=> 1-(5'-Phosphoribosyl)-5-amino-4-imidazolecarboxamide. 1-(5'-Phosphoribosyl)-5-amino-4-(N-succinocarboxamide)-imidazole <=> Fumarate + 1-(5'-Phosphoribosyl)-5-amino-4-imidazolecarboxamide (R04559, EC 4.3.2.2). Catalysed by adenylosuccinate lyase: ADSL.
10) 1-(5'-Phosphoribosyl)-5-amino-4-imidazolecarboxamide <=> 1-(5'-Phosphoribosyl)-5-formamido-4-imidazolecarboxamide. 10-Formyltetrahydrofolate + 1-(5'-Phosphoribosyl)-5-amino-4-imidazolecarboxamide <=> Tetrahydrofolate + 1-(5'-Phosphoribosyl)-5-formamido-4-imidazolecarboxamide (R04560, EC 2.1.2.3). Catalysed by phosphoribosylaminoimidazolecarboxamide formyltransferase / IMP cyclohydrolase: ATIC (121339752).
11) 1-(5'-Phosphoribosyl)-5-formamido-4-imidazolecarboxamide <=> IMP. IMP + H2O <=> 1-(5'-Phosphoribosyl)-5-formamido-4-imidazolecarboxamide (R01127, EC 3.5.4.10). Catalysed by phosphoribosylaminoimidazolecarboxamide formyltransferase / IMP cyclohydrolase: ATIC.

## Lysine degradation, lysine => saccharopine => acetoacetyl-CoA (module M00032, partly present)
1) L-Lysine <=> N6-(L-1,3-Dicarboxypropyl)-L-lysine. N6-(L-1,3-Dicarboxypropyl)-L-lysine + NADP+ + H2O <=> L-Lysine + 2-Oxoglutarate + NADPH + H+ (R00716, EC 1.5.1.8). Catalysed by alpha-aminoadipic semialdehyde synthase: AASS (121336320).
2) N6-(L-1,3-Dicarboxypropyl)-L-lysine <=> L-2-Aminoadipate 6-semialdehyde. N6-(L-1,3-Dicarboxypropyl)-L-lysine + NAD+ + H2O <=> L-Glutamate + L-2-Aminoadipate 6-semialdehyde + NADH + H+ (R02313, EC 1.5.1.9). Catalysed by alpha-aminoadipic semialdehyde synthase: AASS.
3) L-2-Aminoadipate 6-semialdehyde <=> L-2-Aminoadipate. L-2-Aminoadipate 6-semialdehyde + NAD+ + H2O <=> L-2-Aminoadipate + NADH + H+ (R03102, EC 1.2.1.31). Catalysed by aldehyde dehydrogenase family 7 member A1: ALDH7A1. Alternatively: L-2-Aminoadipate 6-semialdehyde + NADP+ + H2O <=> L-2-Aminoadipate + NADPH + H+ (R03103, EC 1.2.1.31). Catalysed by aldehyde dehydrogenase family 7 member A1: ALDH7A1.
4) L-2-Aminoadipate <=> 2-Oxoadipate. L-2-Aminoadipate + 2-Oxoglutarate <=> 2-Oxoadipate + L-Glutamate (R01939, EC 2.6.1.39). Catalysed by kynurenine/2-aminoadipate aminotransferase: AADAT (121348448).
5) 2-Oxoadipate + Enzyme N6-(lipoyl)lysine => [Dihydrolipoyllysine-residue succinyltransferase] S-glutaryldihydrolipoyllysine. 2-Oxoadipate + Enzyme N6-(lipoyl)lysine <=> [Dihydrolipoyllysine-residue succinyltransferase] S-glutaryldihydrolipoyllysine + CO2 (R01940, EC 1.2.4.-). Catalysed by 2-oxoadipate dehydrogenase E1 component: DHTKD1 (121340575). Alternatively: 2-Oxoadipate + Thiamin diphosphate <=> 4-Carboxy-1-hydroxybutyryl-ThPP + CO2 (R13166, EC 1.2.4.-). Catalysed by 2-oxoadipate dehydrogenase E1 component: DHTKD1. Then: 4-Carboxy-1-hydroxybutyryl-ThPP + Enzyme N6-(lipoyl)lysine <=> [Dihydrolipoyllysine-residue succinyltransferase] S-glutaryldihydrolipoyllysine + Thiamin diphosphate (R13167, EC 1.2.4.-). Catalysed by 2-oxoadipate dehydrogenase E1 component: DHTKD1.
6) [Dihydrolipoyllysine-residue succinyltransferase] S-glutaryldihydrolipoyllysine => Glutaryl-CoA. Glutaryl-CoA + Enzyme N6-(dihydrolipoyl)lysine <=> CoA + [Dihydrolipoyllysine-residue succinyltransferase] S-glutaryldihydrolipoyllysine (R02571, EC 2.3.1.61). Catalysed by 2-oxoglutarate dehydrogenase E2 component (dihydrolipoamide succinyltransferase): DLST.
- Alternative to steps 5-6: 2-Oxoadipate <=> Glutaryl-CoA. 2-Oxoadipate + CoA + NAD+ <=> Glutaryl-CoA + CO2 + NADH + H+ (R01933, EC 1.2.1.-). Catalysed by dihydrolipoyl dehydrogenase: DLD; 2-oxoglutarate dehydrogenase E2 component (dihydrolipoamide succinyltransferase): DLST; 2-oxoadipate dehydrogenase E1 component: DHTKD1.
7) New starting compound: Enzyme N6-(dihydrolipoyl)lysine <=> Enzyme N6-(lipoyl)lysine. Reaction R07618 (DLD), as in step 6 of module M00009.
8) From the product of step 6: Glutaryl-CoA <=> Crotonoyl-CoA. Reaction R02488. No gene is listed for this step.
9) Crotonoyl-CoA <=> (S)-3-Hydroxybutanoyl-CoA. Reaction R03026 (ECHS1, EHHADH, HADHA), as in step 26 of module M00087.
10) (S)-3-Hydroxybutanoyl-CoA <=> Acetoacetyl-CoA. Reaction R01975 (HADH, EHHADH), as in step 27 of module M00087.

## Leucine degradation, leucine => acetoacetate + acetyl-CoA (module M00036, partly present)
1) L-Leucine <=> 4-Methyl-2-oxopentanoate. L-Leucine + 2-Oxoglutarate <=> 4-Methyl-2-oxopentanoate + L-Glutamate (R01090, EC 2.6.1.42). Catalysed by branched-chain amino acid aminotransferase: BCAT1 (121332914).
2) 4-Methyl-2-oxopentanoate + Enzyme N6-(lipoyl)lysine => [Dihydrolipoyllysine-residue (2-methylpropanoyl)transferase] S-(3-methylbutanoyl)dihydrolipoyllysine. 4-Methyl-2-oxopentanoate + Thiamin diphosphate <=> 3-Methyl-1-hydroxybutyl-ThPP + CO2 (R07601, EC 1.2.4.4). Catalysed by 2-oxoisovalerate dehydrogenase E1 component subunit beta: BCKDHB (121340017). Then: 3-Methyl-1-hydroxybutyl-ThPP + Enzyme N6-(lipoyl)lysine <=> [Dihydrolipoyllysine-residue (2-methylpropanoyl)transferase] S-(3-methylbutanoyl)dihydrolipoyllysine + Thiamin diphosphate (R07602, EC 1.2.4.4). Catalysed by 2-oxoisovalerate dehydrogenase E1 component subunit beta: BCKDHB.
3) [Dihydrolipoyllysine-residue (2-methylpropanoyl)transferase] S-(3-methylbutanoyl)dihydrolipoyllysine <=> 3-Methylbutanoyl-CoA + Enzyme N6-(dihydrolipoyl)lysine. 3-Methylbutanoyl-CoA + Enzyme N6-(dihydrolipoyl)lysine <=> CoA + [Dihydrolipoyllysine-residue (2-methylpropanoyl)transferase] S-(3-methylbutanoyl)dihydrolipoyllysine (R04097, EC 2.3.1.168). Catalysed by 2-oxoisovalerate dehydrogenase E2 component (dihydrolipoyl transacylase): DBT (121344971).
4) Enzyme N6-(dihydrolipoyl)lysine <=> Enzyme N6-(lipoyl)lysine. Reaction R07618 (DLD), as in step 6 of module M00009.
5) From the product of step 3: 3-Methylbutanoyl-CoA <=> 3-Methylcrotonyl-CoA. 3-Methylbutanoyl-CoA + FAD <=> 3-Methylcrotonyl-CoA + FADH2 (R04095, EC 1.3.8.4, 1.3.8.7). Catalysed by acyl-CoA dehydrogenase: ACADM, 121334888; isovaleryl-CoA dehydrogenase: IVD (121335712).
6) 3-Methylcrotonyl-CoA <=> 3-Methylglutaconyl-CoA. ATP + 3-Methylcrotonyl-CoA + HCO3- <=> ADP + Orthophosphate + 3-Methylglutaconyl-CoA (R04138, EC 6.4.1.4). Catalysed by 3-methylcrotonyl-CoA carboxylase alpha subunit: MCCC1 (121336565); 3-methylcrotonyl-CoA carboxylase beta subunit: MCCC2 (121332587), 121332643.
7) 3-Methylglutaconyl-CoA <=> (S)-3-Hydroxy-3-methylglutaryl-CoA. (S)-3-Hydroxy-3-methylglutaryl-CoA <=> 3-Methylglutaconyl-CoA + H2O (R02085, EC 4.2.1.18). Catalysed by methylglutaconyl-CoA hydratase: AUH (121333360).
8) (S)-3-Hydroxy-3-methylglutaryl-CoA <=> Acetoacetate. (S)-3-Hydroxy-3-methylglutaryl-CoA <=> Acetyl-CoA + Acetoacetate (R01360, EC 4.1.3.4). Catalysed by hydroxymethylglutaryl-CoA lyase: HMGCLL1 (121339100), HMGCL (121342774).

## Photorespiration (module M00532, partly present)
1) D-Ribulose 1,5-bisphosphate <=> 2-Phosphoglycolate + 3-Phospho-D-glycerate. Reaction R03140. No gene is listed for this step.
2) 2-Phosphoglycolate <=> Glycolate. 2-Phosphoglycolate + H2O <=> Glycolate + Orthophosphate (R01334, EC 3.1.3.18). Catalysed by phosphoglycolate phosphatase: PGP (121334449).
3) Glycolate + Oxygen <=> Glyoxylate + Hydrogen peroxide (R00475, EC 1.1.3.15). Catalysed by (S)-2-hydroxy-acid oxidase: HAO2 (121339286), HAO1 (121342599).
4) Hydrogen peroxide => Oxygen. 2 Hydrogen peroxide <=> Oxygen + 2 H2O (R00009, EC 1.11.1.6). Catalysed by catalase: CAT (121339560).
5) From the product of step 3: Glyoxylate + L-Glutamate <=> 2-Oxoglutarate + Glycine. Glycine + 2-Oxoglutarate <=> Glyoxylate + L-Glutamate (R00372, EC 2.6.1.44). Catalysed by alanine-glyoxylate transaminase / (R)-3-amino-2-methylpropionate-pyruvate transaminase: AGXT2 (121343622); alanine-glyoxylate transaminase / serine-glyoxylate transaminase / serine-pyruvate transaminase: AGXT (121342152).
- Alternative to step 5: Glyoxylate <=> Glycine. L-Alanine + Glyoxylate <=> Pyruvate + Glycine (R00369, EC 2.6.1.44). Catalysed by alanine-glyoxylate transaminase / (R)-3-amino-2-methylpropionate-pyruvate transaminase: AGXT2; alanine-glyoxylate transaminase / serine-glyoxylate transaminase / serine-pyruvate transaminase: AGXT.
6) Glycine <=> L-Serine. Reaction R00945 (SHMT2, SHMT1), as in step 1 of module M00141.
7) L-Serine + Glyoxylate <=> Hydroxypyruvate + Glycine (R00588, EC 2.6.1.45). Catalysed by alanine-glyoxylate transaminase / serine-glyoxylate transaminase / serine-pyruvate transaminase: AGXT.
8) Hydroxypyruvate <=> D-Glycerate. D-Glycerate + NAD+ <=> Hydroxypyruvate + NADH + H+ (R01388, EC 1.1.1.81). Catalysed by glyoxylate/hydroxypyruvate reductase: GRHPR (121337716). Alternatively: D-Glycerate + NADP+ <=> Hydroxypyruvate + NADPH + H+ (R01392, EC 1.1.1.79, 1.1.1.81). Catalysed by glyoxylate/hydroxypyruvate reductase: GRHPR.
9) D-Glycerate <=> 3-Phospho-D-glycerate. Reaction R01514. No gene is listed for this step.
10) From the product of step 7: Glycine <=> Ammonia. Reaction R01221 (GLDC, DLD, AMT, GCSH), as in step 4 of module M00621.

## Tetrahydrofolate biosynthesis, GTP => THF (module M00126, partly present)
1) GTP <=> Formamidopyrimidine nucleoside triphosphate. Reaction R00428 (GCH1), as in step 1 of module M00842.
2) Formamidopyrimidine nucleoside triphosphate <=> 2,5-Diaminopyrimidine nucleoside triphosphate. Reaction R05046 (GCH1), as in step 2 of module M00842.
3) 2,5-Diaminopyrimidine nucleoside triphosphate <=> 2,5-Diamino-6-(5'-triphosphoryl-3',4'-trihydroxy-2'-oxopentyl)-amino-4-oxopyrimidine. Reaction R05048 (GCH1), as in step 3 of module M00842.
4) 2,5-Diamino-6-(5'-triphosphoryl-3',4'-trihydroxy-2'-oxopentyl)-amino-4-oxopyrimidine <=> 7,8-Dihydroneopterin 3'-triphosphate. Reaction R04639 (GCH1), as in step 4 of module M00842.
5) 7,8-Dihydroneopterin 3'-triphosphate <=> Dihydroneopterin phosphate. Reaction R04638. No gene is listed for this step.
6) Dihydroneopterin phosphate <=> 7,8-Dihydroneopterin. Reaction R04621. No gene is listed for this step.
- Alternative to steps 5-6: 7,8-Dihydroneopterin 3'-triphosphate <=> 7,8-Dihydroneopterin. 7,8-Dihydroneopterin 3'-triphosphate + 3 H2O <=> 7,8-Dihydroneopterin + 3 Orthophosphate (R04620, EC 3.1.3.1). Catalysed by alkaline phosphatase: 121336710, 121336713, ALPL (121343908).
7) 7,8-Dihydroneopterin <=> 6-(Hydroxymethyl)-7,8-dihydropterin. Reaction R03504. No gene is listed for this step.
8) 6-(Hydroxymethyl)-7,8-dihydropterin <=> 6-Hydroxymethyl-7,8-dihydropterin diphosphate. Reaction R03503. No gene is listed for this step.
9) From the product of step 7: 6-(Hydroxymethyl)-7,8-dihydropterin <=> Dihydropteroate. Reaction R03066. No gene is listed for this step.
10) From the product of step 8: 6-Hydroxymethyl-7,8-dihydropterin diphosphate <=> Dihydropteroate. Reaction R03067. No gene is listed for this step.
11) Dihydropteroate <=> Dihydrofolate. ATP + Dihydropteroate + L-Glutamate <=> ADP + Orthophosphate + Dihydrofolate (R02237, EC 6.3.2.17). Catalysed by folylpolyglutamate synthase: FPGS (121337085).
12) Dihydrofolate <=> Tetrahydrofolate. Tetrahydrofolate + NAD+ <=> Dihydrofolate + NADH + H+ (R00936, EC 1.5.1.3). Catalysed by dihydrofolate reductase: DHFR (121347765). Alternatively: Tetrahydrofolate + NADP+ <=> Dihydrofolate + NADPH + H+ (R00939, EC 1.5.1.3). Catalysed by dihydrofolate reductase: DHFR.

## De novo pyrimidine biosynthesis, glutamine (+ PRPP) => UMP (module M00051, partly present)
1) L-Glutamine <=> Carbamoyl phosphate. 2 ATP + L-Glutamine + HCO3- + H2O <=> 2 ADP + Orthophosphate + L-Glutamate + Carbamoyl phosphate (R00575, EC 6.3.5.5). Catalysed by carbamoyl-phosphate synthase / aspartate carbamoyltransferase / dihydroorotase: CAD (121336253).
2) Carbamoyl phosphate <=> N-Carbamoyl-L-aspartate. Carbamoyl phosphate + L-Aspartate <=> Orthophosphate + N-Carbamoyl-L-aspartate (R01397, EC 2.1.3.2). Catalysed by carbamoyl-phosphate synthase / aspartate carbamoyltransferase / dihydroorotase: CAD.
3) N-Carbamoyl-L-aspartate <=> (S)-Dihydroorotate. (S)-Dihydroorotate + H2O <=> N-Carbamoyl-L-aspartate (R01993, EC 3.5.2.3). Catalysed by carbamoyl-phosphate synthase / aspartate carbamoyltransferase / dihydroorotase: CAD.
4) (S)-Dihydroorotate <=> Orotate. (S)-Dihydroorotate + Quinone <=> Orotate + Hydroquinone (R01868, EC 1.3.5.2). Catalysed by dihydroorotate dehydrogenase: DHODH (121333934).
5) Orotate + 5-Phospho-alpha-D-ribose 1-diphosphate <=> Orotidine 5'-phosphate. Orotidine 5'-phosphate + Diphosphate <=> Orotate + 5-Phospho-alpha-D-ribose 1-diphosphate (R01870, EC 2.4.2.10). Catalysed by uridine monophosphate synthetase: UMPS (121338465).
6) Orotidine 5'-phosphate <=> UMP. Orotidine 5'-phosphate <=> UMP + CO2 (R00965, EC 4.1.1.23). Catalysed by uridine monophosphate synthetase: UMPS.

## Malonate semialdehyde pathway, propanoyl-CoA => acetyl-CoA (module M00013, partly present)
1) Propanoyl-CoA <=> Propenoyl-CoA. Electron-transferring flavoprotein + Propanoyl-CoA <=> Reduced electron-transferring flavoprotein + Propenoyl-CoA (R04432, EC 1.3.8.1). Catalysed by butyryl-CoA dehydrogenase: ACADS. Alternatively: Propanoyl-CoA + Oxygen <=> Propenoyl-CoA + Hydrogen peroxide (R12356, EC 1.3.3.6). Catalysed by acyl-CoA oxidase: ACOX3, ACOX1.
2) Propenoyl-CoA <=> 3-Hydroxypropionyl-CoA. 3-Hydroxypropionyl-CoA <=> Propenoyl-CoA + H2O (R03045, EC 4.2.1.17). Catalysed by enoyl-CoA hydratase: ECHS1; enoyl-CoA hydratase / 3-hydroxyacyl-CoA dehydrogenase / 3,2-trans-enoyl-CoA isomerase: EHHADH; enoyl-CoA hydratase / long-chain 3-hydroxyacyl-CoA dehydrogenase: HADHA.
3) 3-Hydroxypropionyl-CoA <=> 3-Hydroxypropanoate. 3-Hydroxypropanoate + CoA <=> 3-Hydroxypropionyl-CoA + H2O (R03158, EC 3.1.2.4). Catalysed by 3-hydroxyisobutyryl-CoA hydrolase: HIBCH (121335339).
4) 3-Hydroxypropanoate <=> 3-Oxopropanoate. Reaction R01608. No gene is listed for this step.
5) 3-Oxopropanoate <=> Acetyl-CoA. 3-Oxopropanoate + CoA + NAD+ <=> Acetyl-CoA + CO2 + NADH + H+ (R00705, EC 1.2.1.18, 1.2.1.27). Catalysed by malonate-semialdehyde dehydrogenase (acetylating) / methylmalonate-semialdehyde dehydrogenase: ALDH6A1 (121331411). Alternatively: 3-Oxopropanoate + CoA + NADP+ <=> Acetyl-CoA + CO2 + NADPH + H+ (R00706, EC 1.2.1.18). Catalysed by malonate-semialdehyde dehydrogenase (acetylating) / methylmalonate-semialdehyde dehydrogenase: ALDH6A1.

## Heme biosynthesis, bacteria, glutamyl-tRNA => coproporphyrin III => heme (module M00926, partly present)
1) L-Glutamyl-tRNA(Glu) <=> (S)-4-Amino-5-oxopentanoate. Reaction R04109. No gene is listed for this step.
2) (S)-4-Amino-5-oxopentanoate <=> 5-Aminolevulinate. Reaction R02272. No gene is listed for this step.
3) 5-Aminolevulinate <=> Porphobilinogen. Reaction R00036 (ALAD), as in step 2 of module M00868.
4) Porphobilinogen <=> Hydroxymethylbilane. Reaction R00084 (HMBS), as in step 3 of module M00868.
5) Hydroxymethylbilane <=> Uroporphyrinogen III. Reaction R03165 (UROS), as in step 4 of module M00868.
6) Uroporphyrinogen III <=> Coproporphyrinogen III. Reaction R03197 (UROD), as in step 5 of module M00868.
7) Coproporphyrinogen III <=> Coproporphyrin III. Coproporphyrinogen III + 3 Oxygen <=> Coproporphyrin III + 3 Hydrogen peroxide (R04178, EC 1.3.3.15). Catalysed by protoporphyrinogen/coproporphyrinogen III oxidase: PPOX.
8) Coproporphyrin III <=> Fe-coproporphyrin III. Fe-coproporphyrin III + 2 H+ <=> Coproporphyrin III + Fe2+ (R11329, EC 4.99.1.9). Catalysed by protoporphyrin/coproporphyrin ferrochelatase: FECH.
9) Fe-coproporphyrin III <=> Heme. Reaction R11522. No gene is listed for this step.

## C19-Steroid hormone biosynthesis (androgen backdoor pathway), pregnenolone => androsterone => dihydrotestosterone (module M00977, partly present)
1) Pregnenolone <=> 17alpha-Hydroxypregnenolone. Reaction R03783 (121341799), as in step 1 of module M00110.
2) 17alpha-Hydroxypregnenolone <=> 17alpha-Hydroxyprogesterone. 17alpha-Hydroxypregnenolone + NAD+ <=> 17alpha-Hydroxyprogesterone + NADH + H+ (R03327, EC 1.1.1.145, 5.3.3.1). Catalysed by 3beta-hydroxy-Delta5-steroid dehydrogenase / steroid Delta-isomerase: 121339296.
3) 17alpha-Hydroxyprogesterone <=> 5alpha-Pregnan-17alpha-ol-3,20-dione. 5alpha-Pregnan-17alpha-ol-3,20-dione + NADP+ <=> 17alpha-Hydroxyprogesterone + NADPH + H+ (R13215, EC 1.3.1.22). Catalysed by 3-oxo-5-alpha-steroid 4-dehydrogenase 1: SRD5A1.
4) 5alpha-Pregnan-17alpha-ol-3,20-dione <=> 5alpha-Pregnane-3alpha,17alpha-diol-20-one. Reaction R13216 or R13217. No gene is listed for this step.
5) 5alpha-Pregnane-3alpha,17alpha-diol-20-one <=> Androsterone. 5alpha-Pregnane-3alpha,17alpha-diol-20-one + [Reduced NADPH---hemoprotein reductase] + Oxygen <=> Androsterone + Acetate + [Oxidized NADPH---hemoprotein reductase] + H2O (R13218, EC 1.14.14.32). Catalysed by steroid 17alpha-monooxygenase / 17alpha-hydroxyprogesterone deacetylase: 121341799.
6) Androsterone <=> Androstan-3alpha,17beta-diol. Androsterone + NADPH + H+ <=> Androstan-3alpha,17beta-diol + NADP+ (R13219, EC 1.1.1.64). Catalysed by testosterone 17beta-dehydrogenase (NADP+): HSD17B3.
7) Androstan-3alpha,17beta-diol <=> Dihydrotestosterone. Androstan-3alpha,17beta-diol + NAD+ <=> Dihydrotestosterone + NADH + H+ (R04330, EC 1.1.1.-). Catalysed by 11-cis-retinol dehydrogenase / 3alpha-hydroxysteroid dehydrogenase: RDH5 (121338757).

## O-glycan biosynthesis, mucin type core (module M00056, partly present)
1) [Protein]-L-serine + UDP-N-acetyl-D-galactosamine <=> Tn antigen. UDP-N-acetyl-D-galactosamine + [Protein]-L-serine <=> UDP + Tn antigen (R05907, EC 2.4.1.41). Catalysed by polypeptide N-acetylgalactosaminyltransferase: GALNTL6 (121331355), GALNT16 (121331579), GALNT10 (121332362), GALNT3 (121335356), GALNT5 (121336354), GALNT13 (121337249), GALNT12 (121337778), GALNT1 (121337782), GALNT11 (121338157), GALNT4 (121338647), GALNT9 (121338914), GALNT15 (121339561), GALNT6 (121343307), GALNT18 (121345940), GALNT2 (121346390), GALNT17 (121346888), GALNT14 (121346939), GALNT7 (121348449).
2) Tn antigen <=> Thomsen-Friedenreich antigen. UDP-D-galactose + Tn antigen <=> UDP + Thomsen-Friedenreich antigen (R05908, EC 2.4.1.122). Catalysed by glycoprotein-N-acetylgalactosamine 3-beta-galactosyltransferase: 121334270, C1GALT1 (121338046); C1GALT1-specific chaperone 1: C1GALT1C1 (121331874).
3) Thomsen-Friedenreich antigen <=> (Gal)1 (GalNAc)1 (GlcNAc)1 (Ser/Thr)1. UDP-N-acetyl-D-glucosamine + Thomsen-Friedenreich antigen <=> UDP + G00025 (R05912, EC 2.4.1.102). Catalysed by beta-1,3-galactosyl-O-glycosyl-glycoprotein beta-1,6-N-acetylglucosaminyltransferase: GCNT1 (121331666); N-acetylglucosaminyltransferase 3, mucin type: GCNT3 (121343530); beta-1,6-N-acetylglucosaminyltransferase 4: GCNT4 (121341287).
4) From the product of step 1: Tn antigen <=> (GalNAc)1 (GlcNAc)1 (Ser/Thr)1. Reaction R05909. No gene is listed for this step.
5) (GalNAc)1 (GlcNAc)1 (Ser/Thr)1 <=> (GalNAc)1 (GlcNAc)2 (Ser/Thr)1. UDP-N-acetyl-D-glucosamine + G00028 <=> UDP + G00029 (R05915, EC 2.4.1.148). Catalysed by N-acetylglucosaminyltransferase 3, mucin type: GCNT3.
6) From the product of step 1: Tn antigen <=> (GalNAc)1 (GlcNAc)1 (Ser/Thr)1. UDP-N-acetyl-D-glucosamine + Tn antigen <=> UDP + G00031 (R05910, EC 2.4.1.102). Catalysed by beta-1,3-galactosyl-O-glycosyl-glycoprotein beta-1,6-N-acetylglucosaminyltransferase: GCNT1.

## NAD biosynthesis, aspartate => quinolinate => NAD (module M00115, partly present)
1) L-Aspartate <=> Iminoaspartate. L-Aspartate + NAD+ <=> Iminoaspartate + NADH + H+ (R07410, EC 1.4.1.21). Catalysed by aspartate dehydrogenase: ASPDH (121337854). Alternatively: L-Aspartate + NADP+ <=> Iminoaspartate + NADPH + H+ (R07407, EC 1.4.1.21). Catalysed by aspartate dehydrogenase: ASPDH.
2) Iminoaspartate <=> Quinolinate. Reaction R04292. No gene is listed for this step.
3) Quinolinate <=> Nicotinate D-ribonucleotide. Reaction R03348 (QPRT), as in step 7 of module M00912.
4) Nicotinate D-ribonucleotide <=> Deamino-NAD+. Reaction R03005 (NMNAT3, NMNAT1, NMNAT2), as in step 8 of module M00912.
5) Deamino-NAD+ <=> NAD+. Reaction R00257 (NADSYN1), as in step 9 of module M00912.

## C21-Steroid hormone biosynthesis, progesterone => cortisol/cortisone (module M00109, partly present)
1) Progesterone <=> 17alpha-Hydroxyprogesterone. Progesterone + [Reduced NADPH---hemoprotein reductase] + Oxygen <=> 17alpha-Hydroxyprogesterone + [Oxidized NADPH---hemoprotein reductase] + H2O (R02211, EC 1.14.14.19). Catalysed by steroid 17alpha-monooxygenase / 17alpha-hydroxyprogesterone deacetylase: 121341799.
2) 17alpha-Hydroxyprogesterone <=> 11-Deoxycortisol. 17alpha-Hydroxyprogesterone + [Reduced NADPH---hemoprotein reductase] + Oxygen <=> 11-Deoxycortisol + [Oxidized NADPH---hemoprotein reductase] + H2O (R03326, EC 1.14.14.16). Catalysed by steroid 21-monooxygenase: 121346758.
3) 11-Deoxycortisol <=> Cortisol. Reaction R02843. No gene is listed for this step.
4) Cortisol <=> Cortisone. Cortisol + NAD+ <=> Cortisone + NADH + H+ (R02834, EC 1.1.1.-). Catalysed by corticosteroid 11-beta-dehydrogenase isozyme 2: HSD11B2 (121334004). Alternatively: Cortisol + NADP+ <=> Cortisone + NADPH + H+ (R02836, EC 1.1.1.146). Catalysed by corticosteroid 11-beta-dehydrogenase isozyme 1: HSD11B1L (121342426), 121347985, 121347986.

## Lipoic acid biosynthesis, plants and bacteria, octanoyl-ACP => dihydrolipoyl-E2/H (module M00881, partly present)
1) Octanoyl-[acp] <=> [Lipoyl-carrier protein E2]-N6-octanoyl-L-lysine. Octanoyl-[acp] + Lipoyl-carrier protein E2 <=> [Lipoyl-carrier protein E2]-N6-octanoyl-L-lysine + Acyl-carrier protein (R12427, EC 2.3.1.181). Catalysed by lipoyltransferase 1: LIPT1.
2) [Lipoyl-carrier protein E2]-N6-octanoyl-L-lysine <=> Enzyme N6-(dihydrolipoyl)lysine. [Lipoyl-carrier protein E2]-N6-octanoyl-L-lysine + [Fe-S] cluster scaffold protein carrying a [4Fe-4S]2+ cluster + 2 S-Adenosyl-L-methionine + 2 Reduced [2Fe-2S] ferredoxin + 8 H+ <=> Enzyme N6-(dihydrolipoyl)lysine + [Fe-S] cluster scaffold protein + 2 Hydrogen sulfide + 4 Fe2+ + 2 L-Methionine + 2 5'-Deoxyadenosine + 2 Oxidized [2Fe-2S] ferredoxin (R12423, EC 2.8.1.8). Catalysed by lipoyl synthase: LIAS.
3) From the substrate of step 1: Octanoyl-[acp] <=> [Glycine cleavage system H]-N6-octanoyl-L-lysine. Reaction R12428 (LIPT2), as in step 1 of module M00883.
4) [Glycine cleavage system H]-N6-octanoyl-L-lysine <=> Dihydrolipoylprotein. Reaction R12424 (LIAS), as in step 2 of module M00883.

## Betaine degradation, bacteria, betaine => pyruvate (module M00975, partly present)
1) Betaine <=> N,N-Dimethylglycine. Reaction R13016. No gene is listed for this step.
2) N,N-Dimethylglycine <=> Sarcosine. Reaction R01565 (DMGDH), as in step 2 of module M00974.
3) Sarcosine <=> Glycine. Sarcosine + H2O + Oxygen <=> Glycine + Formaldehyde + Hydrogen peroxide (R00610, EC 1.5.3.1). Catalysed by sarcosine oxidase / L-pipecolate oxidase: PIPOX (121345879).
4) Glycine <=> L-Serine. Reaction R00945 (SHMT2, SHMT1), as in step 1 of module M00141.
5) L-Serine <=> Pyruvate. L-Serine <=> Pyruvate + Ammonia (R00220, EC 4.3.1.17, 4.3.1.19). Catalysed by threonine dehydratase: 121336202; L-serine/L-threonine ammonia-lyase: SDSL (121344396).

## Conjugated bile acid biosynthesis, cholate => taurocholate/glycocholate (module M00106, partly present)
1) Cholic acid <=> Choloyl-CoA. Reaction R02794. No gene is listed for this step.
